Methane metabolism in Lacticaseibacillus rhamnosus
Subsystem of Lactobacillus rhamnosus strain Lr108 (Tjmoutinho/Lactobacillus), a genome-scale metabolic model of Lacticaseibacillus rhamnosus. It holds 3 reactions and 7 genes.
The model file names no subsystems; reactions are grouped by the subsystem or pathway that their identifiers have in BiGG, VMH, KEGG or MetaCyc, so a group may be only a fragment of its pathway.

- ATP + D-fructose-6-phosphate ⇌ ADP + H+ + D-fructose-1,6-bisphosphate in the cytosol. ATP:D-fructose-6-phosphate 1-phosphotransferase (EC 2.7.1.11), encoded by 47715__SBML_DOT^SBML_DOT__peg_._1486 or 47715__SBML_DOT^SBML_DOT__peg_._1622.
- H2O + D-fructose-1,6-bisphosphate → Phosphate + D-fructose-6-phosphate in the cytosol. D-Fructose-1,6-bisphosphate 1-phosphohydrolase (EC 3.1.3.11), encoded by 47715__SBML_DOT^SBML_DOT__peg_._1015 or 47715__SBML_DOT^SBML_DOT__peg_._1623.
- D-fructose-1,6-bisphosphate ⇌ Glycerone-phosphate + Glyceraldehyde3-phosphate in the cytosol. D-fructose-1,6-bisphosphate D-glyceraldehyde-3-phosphate-lyase (glycerone-phosphate-forming) (EC 4.1.2.13), encoded by 47715__SBML_DOT^SBML_DOT__peg_._2323 or 47715__SBML_DOT^SBML_DOT__peg_._2374 or 47715__SBML_DOT^SBML_DOT__peg_._2645.

Genes: 47715__SBML_DOT^SBML_DOT__peg_._1486, 47715__SBML_DOT^SBML_DOT__peg_._1622, 47715__SBML_DOT^SBML_DOT__peg_._1015, 47715__SBML_DOT^SBML_DOT__peg_._1623, 47715__SBML_DOT^SBML_DOT__peg_._2323, 47715__SBML_DOT^SBML_DOT__peg_._2374, 47715__SBML_DOT^SBML_DOT__peg_._2645